One subsystem of GeneralModel (HelikarLab/COMO), a genome-scale metabolic model of Homo sapiens: 133 reactions and 127 genes.

reaction | equation | compartment | EC | gene rule | PMID
Lactosylceramide 4-alpha-galactosyltransferase | Galactosyl Glucosyl Ceramide + Uridine-5'-Diphosphate-D-Galactose → H+ + Trihexosyl Ceramide + Uridine Diphosphate | cytoplasm | 2.4.1.228 | A4GALT | -
Alkaline Ceramidase 1 (Acer1) Or Alkaline Ceramidase 3 (Acer3) | N-Acylsphingosine + H2O → R Total + Sphingosine | endoplasmic_reticulum | - | ACER1 or ACER3 | -
Alkaline Ceramidase 2 (Acer2) Or Alkaline Ceramidase 3 (Acer3) | Dihydroceramide + H2O → R Total + Sphinganine | Golgi | - | ACER2 or ACER3 | -
Alkaline Ceramidase 3 (Acer3) Or Alkaline Ceramidase 2 (Acer2) | H2O + Phytoceramide → R Total + Phytosphingosine | Golgi | - | ACER3 or ACER2 | -
Alkaline Ceramidase 3 (Acer3) | H2O + Phytoceramide → R Total + Phytosphingosine | endoplasmic_reticulum | - | ACER3 | -
Arylsulfatase A | H2O + Sulfatide Galactocerebroside → D-Galactosyl-N-Acylsphingosine + H+ + Sulfate | lysosome | 3.1.6.8 | ARSA | -
Galactocerebrosidase | D-Galactosyl-N-Acylsphingosine + H2O → N-Acylsphingosine + D-Galactose | lysosome | 3.2.1.46 | GALC | -
N-acylsphingosine amidohydrolase | N-Acylsphingosine + H2O → R Total + Sphingosine | lysosome | 3.5.1.23 | ASAH1 | -
UDP-GlcNAc:betaGal beta-1,3-N-acetylglucosaminyltransferase 3, Golgi apparatus | D-Glucosyl-N-Acylsphingosine + Uridine-5'-Diphosphate-D-Galactose → Galactosyl Glucosyl Ceramide + H+ + Uridine Diphosphate | Golgi | - | B3GNT3 | -
Lactosylceramide 4-alpha-galactosyltransferase | Galactosyl Glucosyl Ceramide + Uridine-5'-Diphosphate-D-Galactose → H+ + Trihexosyl Ceramide + Uridine Diphosphate | Golgi | 2.4.1.228 | A4GALT | -
Beta-1,3-galactosyltransferase 3 | Trihexosyl Ceramide + Uridine-5'-Diphosphate-N-Acetyl-D-Galactosamine → Globoside + H+ + Uridine Diphosphate | Golgi | 2.4.1.79 | B3GALNT1 | -
Beta-1,3-galactosyltransferase 5 | Globoside + Uridine-5'-Diphosphate-D-Galactose → Galactosylgloboside + H+ + Uridine Diphosphate | Golgi | 2.4.1.62 | B3GALT5 | -
UDP-GlcNAc:betaGal beta-1,3-N-acetylglucosaminyltransferase 3, Golgi apparatus | Galactosylgloboside + Uridine-5'-Diphosphate-N-Acetyl-Alpha-D-Glucosamine → GlcNac-Gal Globoside + H+ + Uridine Diphosphate | Golgi | - | B3GNT3 | -
UDP-GlcNAc:betaGal beta-1,3-N-acetylglucosaminyltransferase 3, Golgi apparatus | GlcNac-Gal Globoside + Uridine-5'-Diphosphate-D-Galactose → Gal-GlcNac-Gal Globoside + H+ + Uridine Diphosphate | Golgi | - | B3GNT3 | -
Galactoside 2-alpha-L-fucosyltransferase 1 | Galactosylgloboside + Guanosine-5'-Diphosphate-L-Fucose → Fucosyl Galactosylgloboside + GDP + H+ | Golgi | 2.4.1.69 | FUT1 | -
Beta-galactoside alpha-2,3-sialyltransferase, Golgi apparatus | Cytidine-5'-Monophosphate-N-Acetyl-Beta-Neuraminate + Galactosylgloboside → Sialyl Galactosylgloboside + Cytidine 5'-Monophosphate + H+ | Golgi | 2.4.99.4 | ST3GAL2 | -
Alpha-N-acetylgalactosaminide alpha-2,6-sialyltransferase 2 | Sialyl Galactosylgloboside + Cytidine-5'-Monophosphate-N-Acetyl-Beta-Neuraminate → Sialyl-(1,3)-Sialyl-(2,6)-Galactosylgloboside + Cytidine 5'-Monophosphate + H+ | Golgi | 2.4.99.7 | ST6GALNAC2 | -
Alpha-N-acetylgalactosaminide alpha-2,6-sialyltransferase 2 | Sialyl Galactosylgloboside + Cytidine-5'-Monophosphate-N-Acetyl-Beta-Neuraminate → Salyl-(2,3)-Sialyl-(2,6)-Galactosylgloboside + Cytidine 5'-Monophosphate + H+ | Golgi | 2.4.99.7 | ST6GALNAC2 | -
Beta-galactoside alpha-2,3-sialyltransferase | Sialyl Galactosylgloboside + Cytidine-5'-Monophosphate-N-Acetyl-Beta-Neuraminate → Disialyl-Galactosylgloboside + Cytidine 5'-Monophosphate + H+ | Golgi | 2.4.99.8 | ST8SIA1 | -
UDP-GlcNAc:betaGal beta-1,3-N-acetylglucosaminyltransferase 3, Golgi apparatus | N-Acetyl-D-Galactosamine + Globoside → Beta-GalNac-Globoside + H2O | Golgi | - | B3GNT3 | -
Globoside alpha-1,3-N-acetylgalactosaminyltransferase 1 | Globoside + Uridine-5'-Diphosphate-N-Acetyl-D-Galactosamine → Alpha-GalNac-Globoside + H+ + Uridine Diphosphate | Golgi | 2.4.1.88 | GBGT1 | -
UDP-GlcNAc:betaGal beta-1,3-N-acetylglucosaminyltransferase 3, Golgi apparatus | Trihexosyl Ceramide + Uridine-5'-Diphosphate-D-Galactose → Gal-Gal-Gal-Glc-Cer + H+ + Uridine Diphosphate | Golgi | - | B3GNT3 | -
UDP-GlcNAc:betaGal beta-1,3-N-acetylglucosaminyltransferase 3, Golgi apparatus | Gal-Gal-Gal-Glc-Cer + Uridine-5'-Diphosphate-D-Galactose → Gal-Gal-Gal-Gal-Glc-Cer + H+ + Uridine Diphosphate | Golgi | - | B3GNT3 | -
UDP-GlcNAc:betaGal beta-1,3-N-acetylglucosaminyltransferase 3, Golgi apparatus | Gal-Gal-Gal-Gal-Glc-Cer + Uridine-5'-Diphosphate-D-Galactose → Gal-Gal-Gal-Gal-Gal-Glc-Cer + H+ + Uridine Diphosphate | Golgi | - | B3GNT3 | -
Beta-1,4 N-acetylgalactosaminyltransferase | Galactosyl Glucosyl Ceramide + Uridine-5'-Diphosphate-N-Acetyl-D-Galactosamine → Gibberellin A2 + H+ + Uridine Diphosphate | Golgi | 2.4.1.92 | B4GALNT1 | -
Beta-1,3-galactosyltransferase 4 | Gibberellin A2 + Uridine-5'-Diphosphate-D-Galactose → Gibberellin A1 + H+ + Uridine Diphosphate | Golgi | 2.4.1.62 | B3GALT4 | -
CMP-N-acetylneuraminate-beta-galactosamide-alpha-2,3-sialyltransferase, Golgi apparatus | Cytidine-5'-Monophosphate-N-Acetyl-Beta-Neuraminate + Gibberellin A1 → Cytidine 5'-Monophosphate + Gm1B + H+ | Golgi | 1.15.1.1 | ST3GAL2 | -
Alpha-N-acetylgalactosaminide alpha-2,6-sialyltransferase 3 | Cytidine-5'-Monophosphate-N-Acetyl-Beta-Neuraminate + Gm1B → Cytidine 5'-Monophosphate + N-Acetylneuraminosyl-D-Galactosyl-N-Acetyl-D-Galactosaminyl-(N-Acetylneuraminosyl)-D-Galactosyl-D-Glucosylceramide Dianion + H+ | Golgi | - | ST6GALNAC3 or ST6GALNAC6 or ST6GALNAC5 | -
Alpha-N-acetylgalactosaminide alpha-2,6-sialyltransferase 2 | Cytidine-5'-Monophosphate-N-Acetyl-Beta-Neuraminate + N-Acetylneuraminosyl-D-Galactosyl-N-Acetyl-D-Galactosaminyl-(N-Acetylneuraminosyl)-D-Galactosyl-D-Glucosylceramide Dianion → Cytidine 5'-Monophosphate + Gt1Aalpha + H+ | Golgi | 2.4.99.7 | ST6GALNAC2 | -
Alpha-N-acetylgalactosaminide alpha-2,6-sialyltransferase 2 | Cytidine-5'-Monophosphate-N-Acetyl-Beta-Neuraminate + Gt1Aalpha → Cytidine 5'-Monophosphate + Gq1Balpha + H+ | Golgi | 2.4.99.7 | ST6GALNAC2 | -
Beta-galactoside alpha-2,3-sialyltransferase | Cytidine-5'-Monophosphate-N-Acetyl-Beta-Neuraminate + N-Acetylneuraminosyl-D-Galactosyl-N-Acetyl-D-Galactosaminyl-(N-Acetylneuraminosyl)-D-Galactosyl-D-Glucosylceramide Dianion → Cytidine 5'-Monophosphate + Gt1A + H+ | Golgi | 2.4.99.8 | ST8SIA5 | -
Beta-galactoside alpha-2,3-sialyltransferase | Cytidine-5'-Monophosphate-N-Acetyl-Beta-Neuraminate + Gm1B → Cytidine 5'-Monophosphate + Gd1C + H+ | Golgi | 2.4.99.8 | ST8SIA5 | -
Alpha-N-acetylgalactosaminide alpha-2,6-sialyltransferase 2 | Cytidine-5'-Monophosphate-N-Acetyl-Beta-Neuraminate + Gibberellin A2 → Cytidine 5'-Monophosphate + Gm2Alpha + H+ | Golgi | 2.4.99.7 | ST6GALNAC2 | -
UDP-GlcNAc:betaGal beta-1,3-N-acetylglucosaminyltransferase 3, Golgi apparatus | Gm2Alpha + Uridine-5'-Diphosphate-D-Galactose → Gm1Alpha + H+ + Uridine Diphosphate | Golgi | - | B3GNT3 | -
Alpha-N-acetylgalactosaminide alpha-2,6-sialyltransferase 2 | Cytidine-5'-Monophosphate-N-Acetyl-Beta-Neuraminate + Gm1Alpha → Cytidine 5'-Monophosphate + Gd1Beta + H+ | Golgi | 2.4.99.7 | ST6GALNAC2 | -
Lactosylceramide alpha-2,3-sialyltransferase, Golgi apparatus | Cytidine-5'-Monophosphate-N-Acetyl-Beta-Neuraminate + Galactosyl Glucosyl Ceramide → Cytidine 5'-Monophosphate + Alpha-N-Acetylneuraminosyl-(2->3)-Beta-D-Galactosyl-(1->4)-Beta-D-Glucosylceramide + H+ | Golgi | 2.4.99.9 | ST3GAL5 | -
Beta-1,4 N-acetylgalactosaminyltransferase | Alpha-N-Acetylneuraminosyl-(2->3)-Beta-D-Galactosyl-(1->4)-Beta-D-Glucosylceramide + Uridine-5'-Diphosphate-N-Acetyl-D-Galactosamine → N-Acetyl-Beta-D-Galactosaminyl-(1->4)-[Alpha-N-Acetylneuraminosyl-(2->3)]-Beta-D-Galactosyl-Beta-D-Glucosyl-(1<->1)-Ceramide Anion + H+ + Uridine Diphosphate | Golgi | 2.4.1.92 | B4GALNT1 | -
Beta-1,3-galactosyltransferase 4 | N-Acetyl-Beta-D-Galactosaminyl-(1->4)-[Alpha-N-Acetylneuraminosyl-(2->3)]-Beta-D-Galactosyl-Beta-D-Glucosyl-(1<->1)-Ceramide Anion + Uridine-5'-Diphosphate-D-Galactose → Ganglioside Gm1 + H+ + Uridine Diphosphate | Golgi | 2.4.1.62 | B3GALT4 | -
CMP-N-acetylneuraminate-beta-galactosamide-alpha-2,3-sialyltransferase, Golgi apparatus | Cytidine-5'-Monophosphate-N-Acetyl-Beta-Neuraminate + Ganglioside Gm1 → Cytidine 5'-Monophosphate + N-Acetylneuraminosyl-D-Galactosyl-N-Acetyl-D-Galactosaminyl-(N-Acetylneuraminosyl)-D-Galactosyl-D-Glucosylceramide Dianion + H+ | Golgi | 1.15.1.1 | ST3GAL2 | -
Beta-galactoside alpha-2,3-sialyltransferase | Cytidine-5'-Monophosphate-N-Acetyl-Beta-Neuraminate + Alpha-N-Acetylneuraminosyl-(2->3)-Beta-D-Galactosyl-(1->4)-Beta-D-Glucosylceramide → Cytidine 5'-Monophosphate + Gd3 + H+ | Golgi | 2.4.99.8 | ST8SIA1 | -
Beta-1,4 N-acetylgalactosaminyltransferase | Gd3 + Uridine-5'-Diphosphate-N-Acetyl-D-Galactosamine → GalNac-Beta1->4(Neuac-Alpha2->8Neuac2->3)Gal-Beta1->4Glc-Beta1->1'Cer + H+ + Uridine Diphosphate | Golgi | 2.4.1.92 | B4GALNT1 | -
Beta-1,3-galactosyltransferase 4 | GalNac-Beta1->4(Neuac-Alpha2->8Neuac2->3)Gal-Beta1->4Glc-Beta1->1'Cer + Uridine-5'-Diphosphate-D-Galactose → Gd1B + H+ + Uridine Diphosphate | Golgi | 2.4.1.62 | B3GALT4 | -
CMP-N-acetylneuraminate-beta-galactosamide-alpha-2,3-sialyltransferase, Golgi apparatus | Cytidine-5'-Monophosphate-N-Acetyl-Beta-Neuraminate + Gd1B → Cytidine 5'-Monophosphate + Gt1B + H+ | Golgi | 2.4.99.4 | ST3GAL2 | -
Sialytransferase 7 ((alpha-N-acetylneuraminyl 2,3-betagalactosyl-1,3)-N-acetyl galactosaminide alpha-2,6-sialytransferase) F | Cytidine-5'-Monophosphate-N-Acetyl-Beta-Neuraminate + Gt1B → Cytidine 5'-Monophosphate + Gq1Balpha + H+ | Golgi | - | ST6GALNAC6 | -
Beta-galactoside alpha-2,3-sialyltransferase | Cytidine-5'-Monophosphate-N-Acetyl-Beta-Neuraminate + Gt1B → Cytidine 5'-Monophosphate + Gq1B + H+ | Golgi | 2.4.99.8 | ST8SIA5 | -
Ganglioside O-acetylation | Acetyl Coenzyme A + Gd3 → CoA + 9-O-Acetylated Gd3 | Golgi | 1.1.1.21 | SLC33A1 | -
Beta-galactoside alpha-2,3-sialyltransferase | Cytidine-5'-Monophosphate-N-Acetyl-Beta-Neuraminate + Gd3 → Cytidine 5'-Monophosphate + Gt3 + H+ | Golgi | 2.4.99.8 | ST8SIA5 | -
Beta-1,4 N-acetylgalactosaminyltransferase | Gt3 + Uridine-5'-Diphosphate-N-Acetyl-D-Galactosamine → Gt2 + H+ + Uridine Diphosphate | Golgi | 2.4.1.92 | B4GALNT1 | -
Beta-1,3-galactosyltransferase 4 | Gt2 + Uridine-5'-Diphosphate-D-Galactose → Gt1C + H+ + Uridine Diphosphate | Golgi | 2.4.1.62 | B3GALT4 | -
Alpha-N-acetylgalactosaminide alpha-2,6-sialyltransferase 2 | Cytidine-5'-Monophosphate-N-Acetyl-Beta-Neuraminate + Gt1C → Cytidine 5'-Monophosphate + Gq1C + H+ | Golgi | 2.4.99.7 | ST6GALNAC2 | -
Alpha-N-acetylgalactosaminide alpha-2,6-sialyltransferase 2 | Cytidine-5'-Monophosphate-N-Acetyl-Beta-Neuraminate + Gq1C → Cytidine 5'-Monophosphate + Gp1C + H+ | Golgi | 2.4.99.7 | ST6GALNAC2 | -
Beta-galactoside alpha-2,3-sialyltransferase | Cytidine-5'-Monophosphate-N-Acetyl-Beta-Neuraminate + Gq1C → Cytidine 5'-Monophosphate + Gp1C Alpha + H+ | Golgi | 2.4.99.8 | ST8SIA5 | -
Ganglioside O-acetylation | Acetyl Coenzyme A + Gt3 → CoA + 9-O-Acetylated Gt3 | Golgi | - | SLC33A1 | -
Beta-Galactosidase, Lysosomal | Ganglioside Gm1 + H2O → D-Galactose + N-Acetyl-Beta-D-Galactosaminyl-(1->4)-[Alpha-N-Acetylneuraminosyl-(2->3)]-Beta-D-Galactosyl-Beta-D-Glucosyl-(1<->1)-Ceramide Anion | lysosome | - | ((CTSA)) and ((GLB1)) and ((GALNS)) and ((NEU1)) and ((PSAP)) or ((CTSA)) and ((GLB1)) and ((GALNS)) and ((NEU1)) and ((GM2A)) or ((CTSA)) and ((GLB1)) and ((PSAP)) or ((CTSA)) and ((GLB1)) and ((GM2A)) | -
Hexosaminidase A, Lysosomal | N-Acetyl-Beta-D-Galactosaminyl-(1->4)-[Alpha-N-Acetylneuraminosyl-(2->3)]-Beta-D-Galactosyl-Beta-D-Glucosyl-(1<->1)-Ceramide Anion + H2O → N-Acetyl-D-Galactosamine + Alpha-N-Acetylneuraminosyl-(2->3)-Beta-D-Galactosyl-(1->4)-Beta-D-Glucosylceramide | lysosome | - | (HEXA) and (HEXB) and (GM2A) | -
Sialidase, Lysosomal (Neu1) | Alpha-N-Acetylneuraminosyl-(2->3)-Beta-D-Galactosyl-(1->4)-Beta-D-Glucosylceramide + H2O → N-Acetylneuraminate + Galactosyl Glucosyl Ceramide | lysosome | - | (GLB1) and (NEU1) and (CTSA) and (GALNS) | -
Beta-galactosidase | Galactosyl Glucosyl Ceramide + H2O → D-Galactose + D-Glucosyl-N-Acylsphingosine | lysosome | 3.2.1.23 | ((CTSA) and (GLB1) and (GALNS) and (NEU1)) or ((CTSA) and (GLB1)) | -
Glucosylceramidase | D-Glucosyl-N-Acylsphingosine + H2O → N-Acylsphingosine + D-Glucose | lysosome | 3.2.1.45 | GBA1 | -
Beta-Galactosidase, Lysosomal | Gibberellin A1 + H2O → Gibberellin A2 + D-Galactose | lysosome | - | ((CTSA)) and ((GLB1)) and ((GALNS)) and ((NEU1)) and ((PSAP)) or ((CTSA)) and ((GLB1)) and ((GALNS)) and ((NEU1)) and ((GM2A)) or ((CTSA)) and ((GLB1)) and ((PSAP)) or ((CTSA)) and ((GLB1)) and ((GM2A)) | -
Hexosaminidase A;Lysosomal Or Hexosaminidase B;Lysosomal | Gibberellin A2 + H2O → N-Acetyl-D-Galactosamine + Galactosyl Glucosyl Ceramide | lysosome | - | ((HEXA) and (HEXB) and (GM2A)) or ((HEXB) and (GM2A)) | -
Beta-Galactosidase, Lysosomal | Gd1B + H2O → D-Galactose + GalNac-Beta1->4(Neuac-Alpha2->8Neuac2->3)Gal-Beta1->4Glc-Beta1->1'Cer | lysosome | - | GLB1 | -
Hexosaminidase A, Lysosomal | GalNac-Beta1->4(Neuac-Alpha2->8Neuac2->3)Gal-Beta1->4Glc-Beta1->1'Cer + H2O → N-Acetyl-D-Galactosamine + Gd3 | lysosome | - | (HEXA) and (HEXB) | -
Galactosylceramide sulfotransferase | D-Galactosyl-N-Acylsphingosine + 3'-Phosphoadenylyl Sulfate → H+ + Adenosine 3,5-Bismonophosphate + Sulfatide Galactocerebroside | Golgi | 2.8.2.11 | GAL3ST1 | -
Galactosylceramide sulfotransferase | Digalactosylceramide + 3'-Phosphoadenylyl Sulfate → Digalactosylceramidesulfate + H+ + Adenosine 3,5-Bismonophosphate | Golgi | 2.8.2.11 | GAL3ST1 | -
Ganglioside O-acetylation | Acetyl Coenzyme A + Gd3 → CoA + 9-O-Acetylated Gd3 | cytoplasm | 2.4.1.41 | SLC33A1 | -
Ganglioside O-acetylation | Acetyl Coenzyme A + Gt3 → CoA + 9-O-Acetylated Gt3 | cytoplasm | - | SLC33A1 | -
Alpha-Galactosidase, Lysosomal | H2O + Trihexosyl Ceramide → D-Galactose + Galactosyl Glucosyl Ceramide | lysosome | - | (GLA) and (PSAP) | -
Galactosidase, alpha | Digalactosylceramide + H2O → D-Galactose + D-Galactosyl-N-Acylsphingosine | lysosome | 3.2.1.22 | GLA | -
Ceramide Cholinephosphotransferase | Cytidine-5'-Diphosphatecholine + N-Acylsphingosine → Cytidine 5'-Monophosphate + H+ + Sphingomyelin | endoplasmic_reticulum | 2.7.8.3 | - | -
Phosphatidate Phosphatase | H2O + Sphingosine 1-Phosphate → Orthophosphate + Sphingosine | extracellular | 3.1.3.4 | PLPP1 | -
N-acetylgalactosaminidase, beta- | Beta-GalNac-Globoside + H+ + Uridine Diphosphate → Globoside + Uridine-5'-Diphosphate-N-Acetyl-D-Galactosamine | lysosome | 3.2.2.5 | - | -
N-acetylgalactosaminidase, alpha- | Alpha-GalNac-Globoside + H+ + Uridine Diphosphate → Globoside + Uridine-5'-Diphosphate-N-Acetyl-D-Galactosamine | lysosome | 3.2.1.49 | NAGA | -
Sialidase, Cytosol (Neu2) | N-Acetylneuraminosyl-D-Galactosyl-N-Acetyl-D-Galactosaminyl-(N-Acetylneuraminosyl)-D-Galactosyl-D-Glucosylceramide Dianion + H2O → N-Acetylneuraminate + Ganglioside Gm1 | cytoplasm | - | NEU2 | -
Sialidase, Cytosol (Neu2) | Ganglioside Gm1 + H2O → N-Acetylneuraminate + Gibberellin A1 | cytoplasm | - | NEU2 | -
Sialidase, Cytosol (Neu2) | Gt1B + H2O → N-Acetylneuraminate + Gd1B | cytoplasm | - | NEU2 | -
Sialidase, Cytosol (Neu2) | Gd1B + H2O → N-Acetylneuraminate + Ganglioside Gm1 | cytoplasm | - | NEU2 | -
Sialidase, Cytosol (Neu2) | N-Acetyl-Beta-D-Galactosaminyl-(1->4)-[Alpha-N-Acetylneuraminosyl-(2->3)]-Beta-D-Galactosyl-Beta-D-Glucosyl-(1<->1)-Ceramide Anion + H2O → N-Acetylneuraminate + Gibberellin A2 | cytoplasm | - | NEU2 | -
Sialidase, Plasma Membrane (Neu3) | Gd1C + H2O → N-Acetylneuraminate + Gm1B | extracellular | - | - | -
Sialidase, Plasma Membrane (Neu3) | Gm1B + H2O → N-Acetylneuraminate + Gibberellin A1 | extracellular | - | NEU3 | -
Sialidase, Plasma Membrane (Neu3) | N-Acetylneuraminosyl-D-Galactosyl-N-Acetyl-D-Galactosaminyl-(N-Acetylneuraminosyl)-D-Galactosyl-D-Glucosylceramide Dianion + H2O → N-Acetylneuraminate + Ganglioside Gm1 | extracellular | - | NEU3 | -
Sialidase, Plasma Membrane (Neu3) | Gq1B + H2O → N-Acetylneuraminate + Gt1B | extracellular | - | NEU3 | -
Sialidase, Plasma Membrane (Neu3) | Gt1B + H2O → N-Acetylneuraminate + Gd1B | extracellular | - | NEU3 | -
Sialidase, Plasma Membrane (Neu3) | Gd1B + H2O → N-Acetylneuraminate + Ganglioside Gm1 | extracellular | - | NEU3 | -
Sialidase, Plasma Membrane (Neu3) | GalNac-Beta1->4(Neuac-Alpha2->8Neuac2->3)Gal-Beta1->4Glc-Beta1->1'Cer + H2O → N-Acetylneuraminate + N-Acetyl-Beta-D-Galactosaminyl-(1->4)-[Alpha-N-Acetylneuraminosyl-(2->3)]-Beta-D-Galactosyl-Beta-D-Glucosyl-(1<->1)-Ceramide Anion | extracellular | - | NEU3 | -
Hexosaminidase A, Plasma Membrane | N-Acetyl-Beta-D-Galactosaminyl-(1->4)-[Alpha-N-Acetylneuraminosyl-(2->3)]-Beta-D-Galactosyl-Beta-D-Glucosyl-(1<->1)-Ceramide Anion + H2O → N-Acetyl-D-Galactosamine + Alpha-N-Acetylneuraminosyl-(2->3)-Beta-D-Galactosyl-(1->4)-Beta-D-Glucosylceramide | extracellular | - | (HEXA) and (HEXB) and (GM2A) | -
Sialidase, Plasma Membrane (Neu3) | Alpha-N-Acetylneuraminosyl-(2->3)-Beta-D-Galactosyl-(1->4)-Beta-D-Glucosylceramide + H2O → N-Acetylneuraminate + Galactosyl Glucosyl Ceramide | extracellular | - | NEU3 | -
Beta-Galactosidase, Plasma Membrane | Galactosyl Glucosyl Ceramide + H2O → D-Galactose + D-Glucosyl-N-Acylsphingosine | extracellular | - | GLB1 | -
Beta-Glucosidase, Plasma Membrane (Gba2) | D-Glucosyl-N-Acylsphingosine + H2O → N-Acylsphingosine + D-Glucose | extracellular | - | GBA2 | -
Ceramide Diffusion | N-Acylsphingosine [extracellular] ⇌ N-Acylsphingosine [cytoplasm] | several | - | - | -
Ceramide kinase | ATP + N-Acylsphingosine → ADP + Ceramide 1-Phosphate + H+ | cytoplasm | 2.7.1.138 | CERK | -
Phosphatidate Phosphatase | Ceramide 1-Phosphate + H2O → N-Acylsphingosine + Orthophosphate | cytoplasm | 3.1.3.4 | PLPP1 or LPIN2 or PLPPR2 or PLPPR4 or PLPPR3 or LPIN3 or LPIN1 or PLPP2 or PLPP5 or PLPP3 or PLPP4 | -
Sphingosine N-Acyltransferase | CoA + N-Acylsphingosine + H+ → Acyl Coenzyme A-Ld-Sm-Pool + Sphingosine | cytoplasm | 2.3.1.24 | CERS4 or CERS5 or CERS2 or CERS3 or CERS6 or CERS1 | -
Sphingosine N-Acyltransferase | Acyl Coenzyme A-Ld-Sm-Pool + Sphinganine → CoA + Dihydroceramide + H+ | cytoplasm | 2.3.1.24 | CERS4 or CERS5 or CERS2 or CERS3 or CERS6 or CERS1 | -
Sphingolipid C-4 Hydroxylase (Des2) | Dihydroceramide + H+ + NADPH + Oxygen → H2O + NADP+ + Phytoceramide | cytoplasm | - | DEGS2 | -
Dihydroceramide desaturase | Dihydroceramide + NADP+ → N-Acylsphingosine + H+ + NADPH | cytoplasm | - | DEGS1 or DEGS2 | -
Ceramide Glucosyltransferase | N-Acylsphingosine + Uridine-5'-Diphosphate-Glucose → D-Glucosyl-N-Acylsphingosine + H+ + Uridine Diphosphate | cytoplasm | 2.4.1.80 | UGCG | -
Glucosylceramidase | D-Glucosyl-N-Acylsphingosine + H2O → N-Acylsphingosine + D-Glucose | cytoplasm | 3.2.1.45 | GBA1 | -
Sphingomyelin synthase (homo sapiens) | N-Acylsphingosine + Phosphatidylcholine → Diglyceride + Sphingomyelin | cytoplasm | 3.2.1.18 | SGMS1 | -
Sphingomyelin Phosphodiesterase | H2O + Sphingomyelin → Choline Phosphate + N-Acylsphingosine + H+ | cytoplasm | 3.1.4.12 | SMPD3 or SMPD2 or SMPD4 or SMPD1 or ENPP7 | -
S-Adenosyl-L-methionine:phosphodimethylethanolamine N-methyltransferase Glycerophospholipid metabolism EC:2.1.1.103 | Phosphodimethylethanolamine + S-Adenosyl-L-Methionine ⇌ S-Adenosyl-L-Homocysteine + Choline Phosphate | cytoplasm | 2.1.1.103 | - | -
S-Adenosyl-L-methionine:methylethanolamine phosphate N-methyltransferase Glycerophospholipid metabolism EC:2.1.1.103 | N-Methylethanolaminium Phosphate + S-Adenosyl-L-Methionine ⇌ Phosphodimethylethanolamine + S-Adenosyl-L-Homocysteine + 2 H+ | cytoplasm | 2.1.1.103 | - | -
Sphingomyelin deacylase | H2O + Sphingomyelin → R Total + Sphingosylphosphorylcholine | cytoplasm | - | - | 12069827
Sphingomyelinase | H2O + Sphingosylphosphorylcholine → Choline Phosphate + H+ + Sphingosine | cytoplasm | 3.2.1.18 | SMPD2 | 9972865
Sphingosine kinase | ATP + Sphingosine → ADP + H+ + Sphingosine 1-Phosphate | cytoplasm | 2.7.1.91 | SPHK2 or SPHK1 | -
HMR_0775 | H2O + Sphingosine 1-Phosphate → Orthophosphate + Sphingosine | cytoplasm | 3.1.3.4 | PLPP1 or LPIN2 or LPIN1 or LPIN3 or PLPP2 or PLPP3 | -
Sphinganine-1-phosphate palmitaldehyde-lyase Sphingolipid metabolism EC:4.1.2.27 | Sphingosine 1-Phosphate → Hexadecenal + Ethanolamine Phosphate | cytoplasm | 4.1.2.27 | SGPL1 | -
Hexadecanal:NADP+ delta2-oxidoreductase EC:1.3.1.27 | Hexadecenal + H+ + NADPH → Hexadecanal + NADP+ | cytoplasm | 1.3.1.27 | - | -
Dihydroceramide desaturase | Dihydroceramide + FAD → N-Acylsphingosine + FADH2 | cytoplasm | - | DEGS1 or DEGS2 | -
Ceramidase | Dihydroceramide + H2O + H+ ⇌ Fatty-Acid-Ld-Sm-Pool + Sphinganine | cytoplasm | 3.5.1.23 | ACER3 or ASAH1 or ACER1 or ACER2 or ASAH2 | -
Dihydrosphingosine N-acyltransferase | R Total Coenzyme A + Sphinganine → CoA + Dihydroceramide + H+ | cytoplasm | 4.1.1.33 | - | -
RE2675 | Dihydroceramide + H+ + NADH + Oxygen → N-Acylsphingosine + 2 H2O + NAD+ | cytoplasm | - | - | -
Sphingolipid long chain base kinase  sphinganine | ATP + Sphinganine → ADP + H+ + (2S,3R)-2-Azaniumyl-3-Hydroxyoctadecyl Phosphate | cytoplasm | 2.7.1.91 | SPHK2 or SPHK1 | -
r0787 | H2O + (2S,3R)-2-Azaniumyl-3-Hydroxyoctadecyl Phosphate → Orthophosphate + Sphinganine | cytoplasm | 3.1.3.4 | PLPP1 or SGPP1 or PLPP2 or PLPP3 or SGPP2 | -
Sphingomyelin Synthase 2 | N-Acylsphingosine + Phosphatidylcholine → Diglyceride + Sphingomyelin | extracellular | - | SGMS2 | -
Alpha-N-Acetylneuraminate Alpha-2, 8-Sialyltransferase | Cytidine-5'-Monophosphate-N-Acetyl-Beta-Neuraminate + Alpha-N-Acetylneuraminosyl-(2->3)-Beta-D-Galactosyl-(1->4)-Beta-D-Glucosylceramide → Cytidine 5'-Monophosphate + Gd3 + H+ | extracellular | - | ST8SIA4 | -
Sialidase, Plasma Membrane (Neu3) | Gd3 + H2O → N-Acetylneuraminate + Alpha-N-Acetylneuraminosyl-(2->3)-Beta-D-Galactosyl-(1->4)-Beta-D-Glucosylceramide | extracellular | - | NEU3 | -
Sialidase, Nucleus (Neu3 Or Neu1) | N-Acetylneuraminosyl-D-Galactosyl-N-Acetyl-D-Galactosaminyl-(N-Acetylneuraminosyl)-D-Galactosyl-D-Glucosylceramide Dianion + H2O → N-Acetylneuraminate + Ganglioside Gm1 | nucleus | - | NEU3 or NEU1 | -
Sphingoid base phosphate phosphatase  sphinganine 1 phosphatase   endoplasmic reticulum | H2O + (2S,3R)-2-Azaniumyl-3-Hydroxyoctadecyl Phosphate → Orthophosphate + Sphinganine | endoplasmic_reticulum | 3.1.6.4 | SGPP1 | -
Sphingoid base-phosphate phosphatase (sphinganine 1-phosphatase), endoplasmic reticulum | H2O + Sphingosine 1-Phosphate → Orthophosphate + Sphingosine | endoplasmic_reticulum | 3.1.6.4 | SGPP1 | -
Serine C palmitoyltransferase | H+ + Palmitoyl Coenzyme A (N-C16:0 Coenzyme A) + L-Serine → (2S)-1-Hydroxy-3-Oxooctadecan-2-Aminium + CO2 + CoA | cytoplasm | 2.3.1.50 | (SPTLC1) and (SPTLC2) and (SPTLC3) | -
3 Dehydrosphinganine reductase | (2S)-1-Hydroxy-3-Oxooctadecan-2-Aminium + H+ + NADPH → NADP+ + Sphinganine | cytoplasm | 1.1.1.102 | KDSR | -
Sphingosine-1-phosphate lyase | H2O + Sphingosine 1-Phosphate → Ethanolamine Phosphate + H+ + Hexadecanoate (N-C16:0) | endoplasmic_reticulum | 4.1.2.27 | SGPL1 | -
Sphingomyelin phosphodiesterase 3, neutral membrane (neutral sphingomyelinase II) | H2O + Sphingomyelin → Choline Phosphate + N-Acylsphingosine + H+ | lysosome | 4.1.2.27 | SMPD3 or SMPD1 | -
Sphingosine Kinase 1 | ATP + Phytosphingosine → ADP + H+ + Phytosphingosine-1-Phosphate | cytoplasm | - | SPHK1 | -
Sphingosine-1-Phosphate Lyase 1 (Phytosphingosine-1-Phosphate, Cytosol) | Phytosphingosine-1-Phosphate → Ethanolamine Phosphate + 2-Hydroxyhexadecanal | cytoplasm | - | - | -
Sphingosine Kinase 2 | ATP + Sphingosine → ADP + H+ + Sphingosine 1-Phosphate | nucleus | - | SPHK2 | -
Sphingosine Kinase 2 | ATP + Sphinganine → ADP + H+ + (2S,3R)-2-Azaniumyl-3-Hydroxyoctadecyl Phosphate | nucleus | - | SPHK2 | -
Ceramide glucosyltransferase | N-Acylsphingosine + Uridine-5'-Diphosphate-Glucose → D-Glucosyl-N-Acylsphingosine + H+ + Uridine Diphosphate | endoplasmic_reticulum | 2.4.1.80 | UGCG | -
HMR 0765 | D-Glucosyl-N-Acylsphingosine + Uridine-5'-Diphosphate-D-Galactose → Galactosyl Glucosyl Ceramide + H+ + Uridine Diphosphate | endoplasmic_reticulum | 2.4.1.- | GLT8D1 or B4GALT7 or PIGV or PIGB or POMGNT1 or B4GALT1 or UGGT2 or GALNTL5 or GALNT7 or B4GALT2 or A4GNT or B4GALT6 or PIGZ or GLT8D2 or B4GALT4 or GCNT7 or STT3A or UGGT1 or B4GALNT3 or PIGM or OGT or GBGT1 or B3GNT7 or B4GALT5 or B4GALT3 or B3GALT2 or B3GALNT2 or POGLUT1 or STT3B or B4GALNT2 or MGAT5B or B3GNT2 or B3GALT1 or FUT9 or POFUT3 or QTGAL or B3GNT4 or B3GNT5 or B3GNT8 or B3GNT3 or FUT7 or B4GALNT4 or B3GALT5 or B3GLCT or ALG1L1P or FUT4 or POFUT4 or B3GNT6 or GLT6D1 or MGAT4D or GCNT2P1 or B3GNT9 or ALG1L2 | -
Sphingomyelin phosphodiesterase 3, neutral membrane (neutral sphingomyelinase II) | H2O + Sphingomyelin → Choline Phosphate + N-Acylsphingosine + H+ | Golgi | 4.1.2.27 | SMPD3 or ENPP7 or SMPD4 | -
Sphingomyelin Synthase 1 Or Sphingomyelin Synthase 2 | N-Acylsphingosine + Phosphatidylcholine → Diglyceride + Sphingomyelin | Golgi | - | SGMS2 or SGMS1 | -
Sphingomyelin Synthase | N-Acylsphingosine + Phosphatidylcholine → Diglyceride + Sphingomyelin | nucleus | - | - | -
Neutral Sphingomyelinase | H2O + Sphingomyelin → Choline Phosphate + N-Acylsphingosine + H+ | nucleus | - | SMPD3 | -

Subsystem: Sphingolipid metabolism